Pathway: Metabolic pathways - Dietzia kunjamensis (part 2 of 8)
KEGG pathway dkn01100
Organism: Dietzia kunjamensis (Prokaryotes > Bacteria > Actinomycetota > Dietzia)
Derived from the reference map by orthology, which does not show that the pathway is active here.

Pentose phosphate pathway (Pentose phosphate cycle) (module M00004, complete in this genome):
(1) beta-D-Glucose 6-phosphate <=> D-Glucono-1,5-lactone 6-phosphate. beta-D-Glucose 6-phosphate + NADP+ <=> D-Glucono-1,5-lactone 6-phosphate + NADPH + H+ (R02736, EC 1.1.1.363, 1.1.1.49). Catalysed by glucose-6-phosphate 1-dehydrogenase: NHB83_04910, zwf (NHB83_07810). Alternatively: beta-D-Glucose 6-phosphate + NAD+ <=> D-Glucono-1,5-lactone 6-phosphate + NADH + H+ (R10907, EC 1.1.1.363). Catalysed by glucose-6-phosphate 1-dehydrogenase: NHB83_04910, zwf.
(2) D-Glucono-1,5-lactone 6-phosphate <=> 6-Phospho-D-gluconate. D-Glucono-1,5-lactone 6-phosphate + H2O <=> 6-Phospho-D-gluconate (R02035, EC 3.1.1.31). Catalysed by 6-phosphogluconolactonase: pgl (NHB83_07820).
(3) 6-Phospho-D-gluconate <=> D-Ribulose 5-phosphate. 6-Phospho-D-gluconate + NADP+ <=> D-Ribulose 5-phosphate + CO2 + NADPH + H+ (R01528, EC 1.1.1.44). Catalysed by 6-phosphogluconate dehydrogenase: gndA (NHB83_07235). Alternatively: 6-Phospho-D-gluconate + NAD+ <=> D-Ribulose 5-phosphate + CO2 + NADH + H+ (R10221, EC 1.1.1.343). Catalysed by 6-phosphogluconate dehydrogenase: gndA.
(4) D-Ribulose 5-phosphate <=> D-Xylulose 5-phosphate (R01529, EC 5.1.3.1). Catalysed by ribulose-phosphate 3-epimerase: rpe (NHB83_07890).
(5) From the product of step 3: D-Ribulose 5-phosphate <=> D-Ribose 5-phosphate. D-Ribose 5-phosphate <=> D-Ribulose 5-phosphate (R01056, EC 5.3.1.6). Catalysed by ribose 5-phosphate isomerase B: NHB83_05115.
(6) D-Ribose 5-phosphate + D-Xylulose 5-phosphate <=> Sedoheptulose 7-phosphate + D-Glyceraldehyde 3-phosphate. Sedoheptulose 7-phosphate + D-Glyceraldehyde 3-phosphate <=> D-Ribose 5-phosphate + D-Xylulose 5-phosphate (R01641, EC 2.2.1.1). Catalysed by transketolase: tkt (NHB83_07800).
(7) Sedoheptulose 7-phosphate + D-Glyceraldehyde 3-phosphate <=> D-Erythrose 4-phosphate + D-Fructose 6-phosphate (R08575, EC 2.2.1.2). Catalysed by transaldolase: tal (NHB83_07805).
(8) D-Erythrose 4-phosphate + D-Xylulose 5-phosphate <=> D-Fructose 6-phosphate + D-Glyceraldehyde 3-phosphate. D-Fructose 6-phosphate + D-Glyceraldehyde 3-phosphate <=> D-Erythrose 4-phosphate + D-Xylulose 5-phosphate (R01067, EC 2.2.1.1). Catalysed by transketolase: tkt.
(9) D-Fructose 6-phosphate <=> alpha-D-Glucose 6-phosphate. alpha-D-Glucose 6-phosphate <=> D-Fructose 6-phosphate (R13199, EC 5.3.1.9). Catalysed by glucose-6-phosphate isomerase: pgi (NHB83_11420).
(10) alpha-D-Glucose 6-phosphate <=> beta-D-Glucose 6-phosphate (R02739, EC 5.3.1.9). Catalysed by glucose-6-phosphate isomerase: pgi.

Valine/isoleucine biosynthesis, pyruvate => valine / 2-oxobutanoate => isoleucine (module M00019, complete in this genome):
(1) Pyruvate <=> (S)-2-Acetolactate. (S)-2-Acetolactate + CO2 <=> 2 Pyruvate (R00226, EC 2.2.1.6). Catalysed by acetolactate synthase I/II/III large subunit: NHB83_09020; acetolactate synthase I/III small subunit: ilvN (NHB83_09015).
(2) (S)-2-Acetolactate <=> 3-Hydroxy-3-methyl-2-oxobutanoic acid (R05071, EC 1.1.1.86). Catalysed by ketol-acid reductoisomerase: ilvC (NHB83_09010).
(3) 3-Hydroxy-3-methyl-2-oxobutanoic acid => (R)-2,3-Dihydroxy-3-methylbutanoate. (R)-2,3-Dihydroxy-3-methylbutanoate + NADP+ <=> 3-Hydroxy-3-methyl-2-oxobutanoic acid + NADPH + H+ (R04440, EC 1.1.1.86). Catalysed by ketol-acid reductoisomerase: ilvC.
* Alternative to steps 2-3: (S)-2-Acetolactate => (R)-2,3-Dihydroxy-3-methylbutanoate. (R)-2,3-Dihydroxy-3-methylbutanoate + NADP+ <=> (S)-2-Acetolactate + NADPH + H+ (R04439, EC 1.1.1.86). Catalysed by ketol-acid reductoisomerase: ilvC.
(4) (R)-2,3-Dihydroxy-3-methylbutanoate <=> 3-Methyl-2-oxobutanoic acid. (R)-2,3-Dihydroxy-3-methylbutanoate <=> 3-Methyl-2-oxobutanoic acid + H2O (R04441, EC 4.2.1.9). Catalysed by dihydroxy-acid dehydratase: ilvD (NHB83_09035), ilvD (NHB83_09690).
(5) 3-Methyl-2-oxobutanoic acid <=> L-Valine. L-Valine + 2-Oxoglutarate <=> 3-Methyl-2-oxobutanoic acid + L-Glutamate (R01214, EC 2.6.1.42). Catalysed by branched-chain amino acid aminotransferase: NHB83_05975.
(6) New starting compound: 2-Oxobutanoate <=> (S)-2-Aceto-2-hydroxybutanoate. Pyruvate + 2-Oxobutanoate <=> (S)-2-Aceto-2-hydroxybutanoate + CO2 (R08648, EC 2.2.1.6). Catalysed by acetolactate synthase I/II/III large subunit: NHB83_09020; acetolactate synthase I/III small subunit: ilvN.
(7) (S)-2-Aceto-2-hydroxybutanoate <=> (R)-3-Hydroxy-3-methyl-2-oxopentanoate (R05069, EC 1.1.1.86). Catalysed by ketol-acid reductoisomerase: ilvC.
(8) (R)-3-Hydroxy-3-methyl-2-oxopentanoate => (R)-2,3-Dihydroxy-3-methylpentanoate. (R)-2,3-Dihydroxy-3-methylpentanoate + NADP+ <=> (R)-3-Hydroxy-3-methyl-2-oxopentanoate + NADPH + H+ (R05068, EC 1.1.1.86). Catalysed by ketol-acid reductoisomerase: ilvC.
(9) (R)-2,3-Dihydroxy-3-methylpentanoate <=> (S)-3-Methyl-2-oxopentanoic acid. (R)-2,3-Dihydroxy-3-methylpentanoate <=> (S)-3-Methyl-2-oxopentanoic acid + H2O (R05070, EC 4.2.1.9). Catalysed by dihydroxy-acid dehydratase: ilvD.
(10) (S)-3-Methyl-2-oxopentanoic acid <=> L-Isoleucine. L-Isoleucine + 2-Oxoglutarate <=> (S)-3-Methyl-2-oxopentanoic acid + L-Glutamate (R02199, EC 2.6.1.42). Catalysed by branched-chain amino acid aminotransferase: NHB83_05975.

Glycolysis (Embden-Meyerhof pathway), glucose => pyruvate (module M00001, complete in this genome):
(1) alpha-D-Glucose <=> alpha-D-Glucose 6-phosphate. Polyphosphate + alpha-D-Glucose <=> Polyphosphate + alpha-D-Glucose 6-phosphate (R02189, EC 2.7.1.63). Catalysed by polyphosphate glucokinase: NHB83_07160.
(2) alpha-D-Glucose 6-phosphate <=> D-Fructose 6-phosphate. Reaction R13199 (pgi), as in step 9 of module M00004.
(3) D-Fructose 6-phosphate <=> D-Fructose 1,6-bisphosphate. ATP + D-Fructose 6-phosphate <=> ADP + D-Fructose 1,6-bisphosphate (R00756, EC 2.7.1.11). Catalysed by ATP-dependent phosphofructokinase / diphosphate-dependent phosphofructokinase: NHB83_09055.
(4) D-Fructose 1,6-bisphosphate <=> Glycerone phosphate + D-Glyceraldehyde 3-phosphate (R01068, EC 4.1.2.13). Catalysed by fructose-bisphosphate aldolase, class II: fbaA (NHB83_14505).
(5) Glycerone phosphate <=> D-Glyceraldehyde 3-phosphate. D-Glyceraldehyde 3-phosphate <=> Glycerone phosphate (R01015, EC 5.3.1.1). Catalysed by triosephosphate isomerase (TIM): tpiA (NHB83_07830).
(6) D-Glyceraldehyde 3-phosphate <=> 3-Phospho-D-glyceroyl phosphate. D-Glyceraldehyde 3-phosphate + Orthophosphate + NAD+ <=> 3-Phospho-D-glyceroyl phosphate + NADH + H+ (R01061, EC 1.2.1.12). Catalysed by glyceraldehyde 3-phosphate dehydrogenase (phosphorylating): gap (NHB83_07840).
(7) 3-Phospho-D-glyceroyl phosphate <=> 3-Phospho-D-glycerate. ATP + 3-Phospho-D-glycerate <=> ADP + 3-Phospho-D-glyceroyl phosphate (R01512, EC 2.7.2.3). Catalysed by phosphoglycerate kinase: NHB83_07835.
(8) 3-Phospho-D-glycerate <=> 2-Phospho-D-glycerate. 2-Phospho-D-glycerate <=> 3-Phospho-D-glycerate (R01518, EC 5.4.2.11). Catalysed by 2,3-bisphosphoglycerate-dependent phosphoglycerate mutase: NHB83_13895.
(9) 2-Phospho-D-glycerate <=> Phosphoenolpyruvate. 2-Phospho-D-glycerate <=> Phosphoenolpyruvate + H2O (R00658, EC 4.2.1.11). Catalysed by enolase 1/2/3: eno (NHB83_10375).
(10) Phosphoenolpyruvate <=> Pyruvate. ATP + Pyruvate <=> ADP + Phosphoenolpyruvate (R00200, EC 2.7.1.40). Catalysed by pyruvate kinase: pyk (NHB83_06635).

Lysine biosynthesis, succinyl-DAP pathway, aspartate => lysine (module M00016, complete in this genome):
(1) L-Aspartate <=> 4-Phospho-L-aspartate. ATP + L-Aspartate <=> ADP + 4-Phospho-L-aspartate (R00480, EC 2.7.2.4). Catalysed by aspartate kinase: NHB83_01895.
(2) 4-Phospho-L-aspartate <=> L-Aspartate 4-semialdehyde. L-Aspartate 4-semialdehyde + Orthophosphate + NADP+ <=> 4-Phospho-L-aspartate + NADPH + H+ (R02291, EC 1.2.1.11). Catalysed by aspartate-semialdehyde dehydrogenase: NHB83_01905.
(3) L-Aspartate 4-semialdehyde <=> (2S,4S)-4-Hydroxy-2,3,4,5-tetrahydrodipicolinate. L-Aspartate 4-semialdehyde + Pyruvate <=> (2S,4S)-4-Hydroxy-2,3,4,5-tetrahydrodipicolinate + H2O (R10147, EC 4.3.3.7). Catalysed by 4-hydroxy-tetrahydrodipicolinate synthase: dapA (NHB83_08475), dapA (NHB83_15685), NHB83_16555.
(4) (2S,4S)-4-Hydroxy-2,3,4,5-tetrahydrodipicolinate <=> 2,3,4,5-Tetrahydrodipicolinate. 2,3,4,5-Tetrahydrodipicolinate + NAD+ + H2O <=> (2S,4S)-4-Hydroxy-2,3,4,5-tetrahydrodipicolinate + NADH + H+ (R04198, EC 1.17.1.8). Catalysed by 4-hydroxy-tetrahydrodipicolinate reductase: dapB (NHB83_08495). Alternatively: 2,3,4,5-Tetrahydrodipicolinate + NADP+ + H2O <=> (2S,4S)-4-Hydroxy-2,3,4,5-tetrahydrodipicolinate + NADPH + H+ (R04199, EC 1.17.1.8). Catalysed by 4-hydroxy-tetrahydrodipicolinate reductase: dapB.
(5) 2,3,4,5-Tetrahydrodipicolinate <=> N-Succinyl-2-L-amino-6-oxoheptanedioate. Succinyl-CoA + 2,3,4,5-Tetrahydrodipicolinate + H2O <=> CoA + N-Succinyl-2-L-amino-6-oxoheptanedioate (R04365, EC 2.3.1.117). Catalysed by 2,3,4,5-tetrahydropyridine-2,6-dicarboxylate N-succinyltransferase: dapD (NHB83_09490).
(6) N-Succinyl-2-L-amino-6-oxoheptanedioate <=> N-Succinyl-LL-2,6-diaminoheptanedioate. N-Succinyl-LL-2,6-diaminoheptanedioate + 2-Oxoglutarate <=> N-Succinyl-2-L-amino-6-oxoheptanedioate + L-Glutamate (R04475, EC 2.6.1.17). Catalysed by acetylornithine/N-succinyldiaminopimelate aminotransferase: NHB83_06830; N-succinyldiaminopimelate aminotransferase: NHB83_15445.
(7) N-Succinyl-LL-2,6-diaminoheptanedioate <=> LL-2,6-Diaminoheptanedioate. N-Succinyl-LL-2,6-diaminoheptanedioate + H2O <=> Succinate + LL-2,6-Diaminoheptanedioate (R02734, EC 3.5.1.18). Catalysed by succinyl-diaminopimelate desuccinylase: dapE (NHB83_09485).
(8) LL-2,6-Diaminoheptanedioate <=> meso-2,6-Diaminoheptanedioate (R02735, EC 5.1.1.7). Catalysed by diaminopimelate epimerase: dapF (NHB83_08380).
(9) meso-2,6-Diaminoheptanedioate <=> L-Lysine. meso-2,6-Diaminoheptanedioate <=> L-Lysine + CO2 (R00451, EC 4.1.1.20). Catalysed by diaminopimelate decarboxylase: lysA (NHB83_09285).

Cobalamin biosynthesis, cobyrinate a,c-diamide => cobalamin (module M00122, complete in this genome):
(1) Cob(II)yrinate a,c diamide <=> Adenosyl cobyrinate a,c diamide. 2 ATP + 2 Cob(II)yrinate a,c diamide + [Reduced NADPH---hemoprotein reductase] <=> 2 Triphosphate + 2 Adenosyl cobyrinate a,c diamide + [Oxidized NADPH---hemoprotein reductase] (R12184, EC 2.5.1.17). Catalysed by cob(I)alamin adenosyltransferase: NHB83_03620; cob(I)alamin adenosyltransferase: cobO (NHB83_05630).
(2) Adenosyl cobyrinate a,c diamide <=> Adenosyl cobyrinate hexaamide. Adenosyl cobyrinate a,c diamide + 4 L-Glutamine + 4 ATP + 4 H2O <=> Adenosyl cobyrinate hexaamide + 4 L-Glutamate + 4 Orthophosphate + 4 ADP (R05225, EC 6.3.5.10). Catalysed by adenosylcobyric acid synthase: NHB83_05605.
(3) Adenosyl cobyrinate hexaamide <=> Adenosyl cobinamide. ATP + Adenosyl cobyrinate hexaamide + (R)-1-Aminopropan-2-ol <=> ADP + Orthophosphate + Adenosyl cobinamide (R07302, EC 6.3.1.10). Catalysed by adenosylcobinamide-phosphate synthase: cbiB (NHB83_05740).
(4) Adenosyl cobinamide <=> Adenosyl cobinamide phosphate. Adenosyl cobinamide + ATP <=> Adenosyl cobinamide phosphate + ADP (R05221, EC 2.7.1.156). Catalysed by adenosylcobinamide kinase / adenosylcobinamide-phosphate guanylyltransferase: NHB83_16550. Alternatively: Adenosyl cobinamide + GTP <=> Adenosyl cobinamide phosphate + GDP (R06558, EC 2.7.1.156). Catalysed by adenosylcobinamide kinase / adenosylcobinamide-phosphate guanylyltransferase: NHB83_16550.
* Alternative to steps 3-4: Adenosyl cobyrinate hexaamide <=> Adenosyl cobinamide phosphate. Adenosyl cobyrinate hexaamide + D-1-Aminopropan-2-ol O-phosphate + ATP <=> Adenosyl cobinamide phosphate + ADP + Orthophosphate (R06529, EC 6.3.1.10). Catalysed by adenosylcobinamide-phosphate synthase: cbiB.
(5) Adenosyl cobinamide phosphate <=> Adenosine-GDP-cobinamide. Adenosyl cobinamide phosphate + GTP <=> Adenosine-GDP-cobinamide + Diphosphate (R05222, EC 2.7.7.62). Catalysed by adenosylcobinamide kinase / adenosylcobinamide-phosphate guanylyltransferase: NHB83_16550.
(6) New starting compound: Dimethylbenzimidazole <=> N1-(5-Phospho-alpha-D-ribosyl)-5,6-dimethylbenzimidazole. Nicotinate D-ribonucleotide + Dimethylbenzimidazole <=> Nicotinate + N1-(5-Phospho-alpha-D-ribosyl)-5,6-dimethylbenzimidazole + H+ (R04148, EC 2.4.2.21). Catalysed by nicotinate-nucleotide--dimethylbenzimidazole phosphoribosyltransferase: cobT (NHB83_05985).
(7) N1-(5-Phospho-alpha-D-ribosyl)-5,6-dimethylbenzimidazole <=> alpha-Ribazole. N1-(5-Phospho-alpha-D-ribosyl)-5,6-dimethylbenzimidazole + H2O <=> alpha-Ribazole + Orthophosphate (R04594, EC 3.1.3.73). Catalysed by ribonuclease H / adenosylcobalamin/alpha-ribazole phosphatase: NHB83_05850.
(8) Adenosine-GDP-cobinamide + alpha-Ribazole <=> Cobamide coenzyme. Cobamide coenzyme + GMP <=> Adenosine-GDP-cobinamide + alpha-Ribazole (R05223, EC 2.7.8.26). Catalysed by adenosylcobinamide-GDP ribazoletransferase: NHB83_05980.

Gluconeogenesis, oxaloacetate => fructose-6P (module M00003, complete in this genome):
(1) Oxaloacetate <=> Phosphoenolpyruvate. GTP + Oxaloacetate <=> GDP + Phosphoenolpyruvate + CO2 (R00431, EC 4.1.1.32). Catalysed by phosphoenolpyruvate carboxykinase (GTP): NHB83_15060. Alternatively: ITP + Oxaloacetate <=> IDP + Phosphoenolpyruvate + CO2 (R00726, EC 4.1.1.32). Catalysed by phosphoenolpyruvate carboxykinase (GTP): NHB83_15060.
(2) Phosphoenolpyruvate <=> 2-Phospho-D-glycerate. Reaction R00658 (eno), as in step 9 of module M00001.
(3) 2-Phospho-D-glycerate <=> 3-Phospho-D-glycerate. Reaction R01518 (NHB83_13895), as in step 8 of module M00001.
(4) 3-Phospho-D-glycerate <=> 3-Phospho-D-glyceroyl phosphate. Reaction R01512 (NHB83_07835), as in step 7 of module M00001.
(5) 3-Phospho-D-glyceroyl phosphate <=> D-Glyceraldehyde 3-phosphate. Reaction R01061 (gap), as in step 6 of module M00001.
(6) D-Glyceraldehyde 3-phosphate <=> Glycerone phosphate. Reaction R01015 (tpiA), as in step 5 of module M00001.
(7) Glycerone phosphate + D-Glyceraldehyde 3-phosphate <=> D-Fructose 1,6-bisphosphate. Reaction R01068 (fbaA), as in step 4 of module M00001.
(8) D-Fructose 1,6-bisphosphate <=> D-Fructose 6-phosphate. D-Fructose 1,6-bisphosphate + H2O <=> D-Fructose 6-phosphate + Orthophosphate (R00762, EC 3.1.3.11). Catalysed by fructose-1,6-bisphosphatase II: glpX (NHB83_09885).

C5 isoprenoid biosynthesis, non-mevalonate pathway (module M00096, complete in this genome):
(1) D-Glyceraldehyde 3-phosphate + Pyruvate <=> 1-Deoxy-D-xylulose 5-phosphate. Pyruvate + D-Glyceraldehyde 3-phosphate <=> 1-Deoxy-D-xylulose 5-phosphate + CO2 (R05636, EC 2.2.1.7). Catalysed by 1-deoxy-D-xylulose-5-phosphate synthase: dxs (NHB83_08320).
(2) 1-Deoxy-D-xylulose 5-phosphate <=> 2-C-Methyl-D-erythritol 4-phosphate. 2-C-Methyl-D-erythritol 4-phosphate + NADP+ <=> 1-Deoxy-D-xylulose 5-phosphate + NADPH + H+ (R05688, EC 1.1.1.267). Catalysed by 1-deoxy-D-xylulose-5-phosphate reductoisomerase: dxr (NHB83_08650).
(3) 2-C-Methyl-D-erythritol 4-phosphate <=> 4-(Cytidine 5'-diphospho)-2-C-methyl-D-erythritol. 2-C-Methyl-D-erythritol 4-phosphate + CTP <=> 4-(Cytidine 5'-diphospho)-2-C-methyl-D-erythritol + Diphosphate (R05633, EC 2.7.7.60). Catalysed by 2-C-methyl-D-erythritol 4-phosphate cytidylyltransferase: ispD (NHB83_02735).
(4) 4-(Cytidine 5'-diphospho)-2-C-methyl-D-erythritol <=> 2-Phospho-4-(cytidine 5'-diphospho)-2-C-methyl-D-erythritol. 4-(Cytidine 5'-diphospho)-2-C-methyl-D-erythritol + ATP <=> 2-Phospho-4-(cytidine 5'-diphospho)-2-C-methyl-D-erythritol + ADP (R05634, EC 2.7.1.148). Catalysed by 4-diphosphocytidyl-2-C-methyl-D-erythritol kinase: NHB83_11120.
(5) 2-Phospho-4-(cytidine 5'-diphospho)-2-C-methyl-D-erythritol <=> 2-C-Methyl-D-erythritol 2,4-cyclodiphosphate. 2-Phospho-4-(cytidine 5'-diphospho)-2-C-methyl-D-erythritol <=> 2-C-Methyl-D-erythritol 2,4-cyclodiphosphate + CMP (R05637, EC 4.6.1.12). Catalysed by 2-C-methyl-D-erythritol 2,4-cyclodiphosphate synthase: ispF (NHB83_02740).
(6) 2-C-Methyl-D-erythritol 2,4-cyclodiphosphate <=> 1-Hydroxy-2-methyl-2-butenyl 4-diphosphate. 2-C-Methyl-D-erythritol 2,4-cyclodiphosphate + 2 Reduced ferredoxin <=> 1-Hydroxy-2-methyl-2-butenyl 4-diphosphate + H2O + 2 Oxidized ferredoxin (R08689, EC 1.17.7.1). Catalysed by (E)-4-hydroxy-3-methylbut-2-enyl-diphosphate synthase: ispG (NHB83_08640). Alternatively: 1-Hydroxy-2-methyl-2-butenyl 4-diphosphate + H2O + Oxidized flavodoxin <=> 2-C-Methyl-D-erythritol 2,4-cyclodiphosphate + Reduced flavodoxin (R10859, EC 1.17.7.3). Catalysed by (E)-4-hydroxy-3-methylbut-2-enyl-diphosphate synthase: ispG.
(7) 1-Hydroxy-2-methyl-2-butenyl 4-diphosphate <=> Isopentenyl diphosphate. 1-Hydroxy-2-methyl-2-butenyl 4-diphosphate + 2 Reduced ferredoxin + 2 H+ <=> Isopentenyl diphosphate + 2 Oxidized ferredoxin + H2O (R05884, EC 1.17.7.4). Catalysed by 4-hydroxy-3-methylbut-2-en-1-yl diphosphate reductase: NHB83_09860.
(8) Isopentenyl diphosphate <=> Dimethylallyl diphosphate (R01123, EC 5.3.3.2). Catalysed by isopentenyl-diphosphate Delta-isomerase: idi (NHB83_03360).

Heme biosynthesis, bacteria, glutamyl-tRNA => coproporphyrin III => heme (module M00926, complete in this genome):
(1) L-Glutamyl-tRNA(Glu) <=> (S)-4-Amino-5-oxopentanoate. L-Glutamyl-tRNA(Glu) + NADPH + H+ <=> (S)-4-Amino-5-oxopentanoate + tRNA(Glu) + NADP+ (R04109, EC 1.2.1.70). Catalysed by glutamyl-tRNA reductase: NHB83_13825.
(2) (S)-4-Amino-5-oxopentanoate <=> 5-Aminolevulinate. 5-Aminolevulinate <=> (S)-4-Amino-5-oxopentanoate (R02272, EC 5.4.3.8). Catalysed by glutamate-1-semialdehyde 2,1-aminomutase: hemL (NHB83_13785).
(3) 5-Aminolevulinate <=> Porphobilinogen. 2 5-Aminolevulinate <=> Porphobilinogen + 2 H2O (R00036, EC 4.2.1.24). Catalysed by porphobilinogen synthase: hemB (NHB83_13810).
(4) Porphobilinogen <=> Hydroxymethylbilane. 4 Porphobilinogen + H2O <=> Hydroxymethylbilane + 4 Ammonia (R00084, EC 2.5.1.61). Catalysed by hydroxymethylbilane synthase: hemC (NHB83_13820).
(5) Hydroxymethylbilane <=> Uroporphyrinogen III. Hydroxymethylbilane <=> Uroporphyrinogen III + H2O (R03165, EC 4.2.1.75). Catalysed by uroporphyrinogen-III synthase: NHB83_03710; uroporphyrinogen III methyltransferase / synthase: NHB83_13815.
(6) Uroporphyrinogen III <=> Coproporphyrinogen III. Uroporphyrinogen III <=> Coproporphyrinogen III + 4 CO2 (R03197, EC 4.1.1.37). Catalysed by uroporphyrinogen decarboxylase: hemE (NHB83_08305).
(7) Coproporphyrinogen III <=> Coproporphyrin III. Coproporphyrinogen III + 3 Oxygen <=> Coproporphyrin III + 3 Hydrogen peroxide (R04178, EC 1.3.3.15). Catalysed by protoporphyrinogen/coproporphyrinogen III oxidase: hemG (NHB83_08300).
(8) Coproporphyrin III <=> Fe-coproporphyrin III. Fe-coproporphyrin III + 2 H+ <=> Coproporphyrin III + Fe2+ (R11329, EC 4.99.1.9). Catalysed by protoporphyrin/coproporphyrin ferrochelatase: NHB83_07630.
(9) Fe-coproporphyrin III <=> Heme. Fe-coproporphyrin III + 2 Hydrogen peroxide <=> Heme + 2 CO2 + 4 H2O (R11522, EC 1.3.98.5). Catalysed by hydrogen peroxide-dependent heme synthase: NHB83_08295.

Deoxyribonucleotide biosynthesis, ADP/GDP/CDP/UDP => dATP/dGTP/dCTP/dUTP (module M00053, complete in this genome):
(1) ADP <=> dADP. dADP + Thioredoxin disulfide + H2O <=> Thioredoxin + ADP (R02017, EC 1.17.4.1). Catalysed by ribonucleoside-diphosphate reductase alpha chain: nrdE (NHB83_04745); ribonucleoside-diphosphate reductase beta chain: nrdF (NHB83_04750).
(2) dADP <=> dATP. ATP + dADP <=> ADP + dATP (R01137, EC 2.7.4.6). Catalysed by nucleoside-diphosphate kinase: ndk (NHB83_05250).
(3) New starting compound: GDP <=> dGDP. dGDP + Thioredoxin disulfide + H2O <=> GDP + Thioredoxin (R02019, EC 1.17.4.1). Catalysed by ribonucleoside-diphosphate reductase alpha chain: nrdE; ribonucleoside-diphosphate reductase beta chain: nrdF.
(4) dGDP <=> dGTP. ATP + dGDP <=> ADP + dGTP (R01857, EC 2.7.4.6). Catalysed by nucleoside-diphosphate kinase: ndk.
(5) New starting compound: CDP <=> dCDP. dCDP + Thioredoxin disulfide + H2O <=> Thioredoxin + CDP (R02024, EC 1.17.4.1). Catalysed by ribonucleoside-diphosphate reductase alpha chain: nrdE; ribonucleoside-diphosphate reductase beta chain: nrdF.
(6) dCDP <=> dCTP. ATP + dCDP <=> ADP + dCTP (R02326, EC 2.7.4.6). Catalysed by nucleoside-diphosphate kinase: ndk.
(7) New starting compound: UDP <=> dUDP. dUDP + Thioredoxin disulfide + H2O <=> Thioredoxin + UDP (R02018, EC 1.17.4.1). Catalysed by ribonucleoside-diphosphate reductase alpha chain: nrdE; ribonucleoside-diphosphate reductase beta chain: nrdF.
(8) dUDP <=> dUTP. ATP + dUDP <=> ADP + dUTP (R02331, EC 2.7.4.6). Catalysed by nucleoside-diphosphate kinase: ndk.

Benzoate degradation, benzoate => catechol / methylbenzoate => methylcatechol (module M00551, complete in this genome):
(1) Benzoate <=> (1R,6S)-1,6-Dihydroxycyclohexa-2,4-diene-1-carboxylate. Benzoate + NADH + H+ + Oxygen <=> (1R,6S)-1,6-Dihydroxycyclohexa-2,4-diene-1-carboxylate + NAD+ (R05621, EC 1.14.12.10). Catalysed by benzoate/toluate 1,2-dioxygenase subunit alpha: benA (NHB83_05185); benzoate/toluate 1,2-dioxygenase subunit beta: benB (NHB83_05180); benzoate/toluate 1,2-dioxygenase reductase component: benC (NHB83_05175).
(2) (1R,6S)-1,6-Dihydroxycyclohexa-2,4-diene-1-carboxylate <=> Catechol. (1R,6S)-1,6-Dihydroxycyclohexa-2,4-diene-1-carboxylate + NAD+ <=> Catechol + NADH + CO2 + H+ (R00813, EC 1.3.1.25). Catalysed by dihydroxycyclohexadiene carboxylate dehydrogenase: NHB83_05170.
(3) New starting compound: Toluate <=> cis-1,2-Dihydroxy-4-methylcyclohexa-3,5-diene-1-carboxylate. Toluate + Oxygen + NADH + H+ <=> cis-1,2-Dihydroxy-4-methylcyclohexa-3,5-diene-1-carboxylate + NAD+ (R05290, EC 1.14.12.-). Catalysed by benzoate/toluate 1,2-dioxygenase subunit alpha: benA; benzoate/toluate 1,2-dioxygenase subunit beta: benB; benzoate/toluate 1,2-dioxygenase reductase component: benC.
(4) cis-1,2-Dihydroxy-4-methylcyclohexa-3,5-diene-1-carboxylate <=> 4-Methylcatechol. cis-1,2-Dihydroxy-4-methylcyclohexa-3,5-diene-1-carboxylate + NAD+ <=> 4-Methylcatechol + CO2 + NADH + H+ (R05292, EC 1.3.1.67). Catalysed by dihydroxycyclohexadiene carboxylate dehydrogenase: NHB83_05170.
(5) New starting compound: o-Toluate <=> 1,2-Dihydroxy-6-methylcyclohexa-3,5-dienecarboxylate. o-Toluate + Oxygen + NADH + H+ <=> 1,2-Dihydroxy-6-methylcyclohexa-3,5-dienecarboxylate + NAD+ (R05428, EC 1.14.12.-). Catalysed by benzoate/toluate 1,2-dioxygenase subunit alpha: benA; benzoate/toluate 1,2-dioxygenase subunit beta: benB; benzoate/toluate 1,2-dioxygenase reductase component: benC.
(6) 1,2-Dihydroxy-6-methylcyclohexa-3,5-dienecarboxylate <=> 2,3-Dihydroxytoluene. 1,2-Dihydroxy-6-methylcyclohexa-3,5-dienecarboxylate + NAD+ <=> 2,3-Dihydroxytoluene + NADH + CO2 + H+ (R05314, EC 1.3.1.68). Catalysed by dihydroxycyclohexadiene carboxylate dehydrogenase: NHB83_05170.
(7) New starting compound: m-Methylbenzoate <=> 1,6-Dihydroxy-5-methylcyclohexa-2,4-dienecarboxylate. m-Methylbenzoate + NADH + Oxygen + H+ <=> 1,6-Dihydroxy-5-methylcyclohexa-2,4-dienecarboxylate + NAD+ (R05665, EC 1.14.12.-). Catalysed by benzoate/toluate 1,2-dioxygenase subunit alpha: benA; benzoate/toluate 1,2-dioxygenase subunit beta: benB; benzoate/toluate 1,2-dioxygenase reductase component: benC.
(8) 1,6-Dihydroxy-5-methylcyclohexa-2,4-dienecarboxylate <=> 2,3-Dihydroxytoluene. 1,6-Dihydroxy-5-methylcyclohexa-2,4-dienecarboxylate + NAD+ <=> 2,3-Dihydroxytoluene + CO2 + NADH + H+ (R05309, EC 1.3.1.-). Catalysed by dihydroxycyclohexadiene carboxylate dehydrogenase: NHB83_05170.

Siroheme biosynthesis, glutamyl-tRNA => siroheme (module M00846, complete in this genome):
(1) L-Glutamyl-tRNA(Glu) <=> (S)-4-Amino-5-oxopentanoate. Reaction R04109 (NHB83_13825), as in step 1 of module M00926.
(2) (S)-4-Amino-5-oxopentanoate <=> 5-Aminolevulinate. Reaction R02272 (hemL), as in step 2 of module M00926.
(3) 5-Aminolevulinate <=> Porphobilinogen. Reaction R00036 (hemB), as in step 3 of module M00926.
(4) Porphobilinogen <=> Hydroxymethylbilane. Reaction R00084 (hemC), as in step 4 of module M00926.
(5) Hydroxymethylbilane <=> Uroporphyrinogen III. Reaction R03165 (NHB83_03710, NHB83_13815), as in step 5 of module M00926.
(6) Uroporphyrinogen III <=> Precorrin 2. 2 S-Adenosyl-L-methionine + Uroporphyrinogen III <=> 2 S-Adenosyl-L-homocysteine + Precorrin 2 (R03194, EC 2.1.1.107). Catalysed by uroporphyrin-III C-methyltransferase / precorrin-2 dehydrogenase / sirohydrochlorin ferrochelatase: NHB83_00755, cobA (NHB83_05735), cobA (NHB83_08595); uroporphyrinogen III methyltransferase / synthase: NHB83_13815.
(7) Precorrin 2 <=> Sirohydrochlorin. Precorrin 2 + NAD+ <=> Sirohydrochlorin + NADH + H+ (R03947, EC 1.3.1.76). Catalysed by uroporphyrin-III C-methyltransferase / precorrin-2 dehydrogenase / sirohydrochlorin ferrochelatase: NHB83_00755, cobA.
(8) Sirohydrochlorin <=> Siroheme. Siroheme + 2 H+ <=> Fe2+ + Sirohydrochlorin (R02864, EC 4.99.1.4). Catalysed by uroporphyrin-III C-methyltransferase / precorrin-2 dehydrogenase / sirohydrochlorin ferrochelatase: NHB83_00755, cobA.

Pyrimidine deoxyribonucleotide biosynthesis, UDP => dTTP (module M00938, complete in this genome):
(1) UDP <=> dUDP. Reaction R02018 (nrdE, nrdF), as in step 7 of module M00053.
(2) dUDP <=> dUTP. Reaction R02331 (ndk), as in step 8 of module M00053.
(3) dUTP <=> dUMP. dUTP + H2O <=> dUMP + Diphosphate (R02100, EC 3.6.1.23). Catalysed by dUTP diphosphatase: dut (NHB83_07185).
(4) dUMP <=> dTMP. dUMP + 5,10-Methylenetetrahydrofolate <=> Dihydrofolate + dTMP (R02101, EC 2.1.1.45). Catalysed by thymidylate synthase: NHB83_11460. Alternatively: 5,10-Methylenetetrahydrofolate + dUMP + NADPH + H+ <=> Tetrahydrofolate + dTMP + NADP+ (R06613, EC 2.1.1.148). Catalysed by thymidylate synthase (FAD): thyX (NHB83_08480).
(5) dTMP <=> dTDP. ATP + dTMP <=> ADP + dTDP (R02094, EC 2.7.4.9). Catalysed by dTMP kinase: NHB83_04410.
(6) dTDP <=> dTTP. ATP + dTDP <=> ADP + dTTP (R02093, EC 2.7.4.6). Catalysed by nucleoside-diphosphate kinase: ndk.

UDP-MurNAc biosynthesis, Fru-6P => UDP-MurNAc (module M00995, complete in this genome):
(1) D-Fructose 6-phosphate <=> D-Glucosamine 6-phosphate. L-Glutamine + D-Fructose 6-phosphate <=> L-Glutamate + D-Glucosamine 6-phosphate (R00768, EC 2.6.1.16). Catalysed by glutamine---fructose-6-phosphate transaminase (isomerizing): glmS (NHB83_03885).
(2) D-Glucosamine 6-phosphate <=> alpha-D-Glucosamine 1-phosphate. alpha-D-Glucosamine 1-phosphate <=> D-Glucosamine 6-phosphate (R02060, EC 5.4.2.10). Catalysed by phosphoglucosamine mutase: glmM (NHB83_03875).
(3) alpha-D-Glucosamine 1-phosphate <=> N-Acetyl-alpha-D-glucosamine 1-phosphate. Acetyl-CoA + alpha-D-Glucosamine 1-phosphate <=> CoA + N-Acetyl-alpha-D-glucosamine 1-phosphate (R05332, EC 2.3.1.157). Catalysed by bifunctional UDP-N-acetylglucosamine pyrophosphorylase / glucosamine-1-phosphate N-acetyltransferase: glmU (NHB83_11015).
(4) N-Acetyl-alpha-D-glucosamine 1-phosphate <=> UDP-N-acetyl-alpha-D-glucosamine. UTP + N-Acetyl-alpha-D-glucosamine 1-phosphate <=> Diphosphate + UDP-N-acetyl-alpha-D-glucosamine (R00416, EC 2.7.7.23). Catalysed by bifunctional UDP-N-acetylglucosamine pyrophosphorylase / glucosamine-1-phosphate N-acetyltransferase: glmU.
(5) UDP-N-acetyl-alpha-D-glucosamine <=> UDP-N-acetyl-3-(1-carboxyvinyl)-D-glucosamine. Phosphoenolpyruvate + UDP-N-acetyl-alpha-D-glucosamine <=> UDP-N-acetyl-3-(1-carboxyvinyl)-D-glucosamine + Orthophosphate (R00660, EC 2.5.1.7). Catalysed by UDP-N-acetylglucosamine 1-carboxyvinyltransferase: murA (NHB83_03625).
(6) UDP-N-acetyl-3-(1-carboxyvinyl)-D-glucosamine <=> UDP-N-acetylmuramate. UDP-N-acetylmuramate + NAD+ <=> UDP-N-acetyl-3-(1-carboxyvinyl)-D-glucosamine + NADH + H+ (R03191, EC 1.3.1.98). Catalysed by UDP-N-acetylmuramate dehydrogenase: NHB83_13980. Alternatively: UDP-N-acetylmuramate + NADP+ <=> UDP-N-acetyl-3-(1-carboxyvinyl)-D-glucosamine + NADPH + H+ (R03192, EC 1.3.1.98). Catalysed by UDP-N-acetylmuramate dehydrogenase: NHB83_13980.

Glyoxylate cycle (module M00012, complete in this genome):
(1) Acetyl-CoA + Oxaloacetate <=> Citrate. Reaction R00351 (NHB83_03815), as in step 1 of module M00009.
(2) Citrate <=> cis-Aconitate. Reaction R01325 (NHB83_07670, NHB83_12925), as in step 2 of module M00009.
(3) cis-Aconitate <=> Isocitrate. Reaction R01900 (NHB83_07670, NHB83_12925), as in step 2 of module M00009.
(4) Isocitrate <=> Glyoxylate. Isocitrate <=> Succinate + Glyoxylate (R00479, EC 4.1.3.1). Catalysed by isocitrate/methylisocitrate lyase: aceA (NHB83_14055).
(5) Acetyl-CoA + Glyoxylate <=> (S)-Malate. (S)-Malate + CoA <=> Acetyl-CoA + H2O + Glyoxylate (R00472, EC 2.3.3.9). Catalysed by malate synthase: NHB83_08385.
(6) (S)-Malate <=> Oxaloacetate. Reaction R00342 (NHB83_05230), as in step 10 of module M00009.

Threonine biosynthesis, aspartate => homoserine => threonine (module M00018, complete in this genome):
(1) L-Aspartate <=> 4-Phospho-L-aspartate. Reaction R00480 (NHB83_01895), as in step 1 of module M00016.
(2) 4-Phospho-L-aspartate <=> L-Aspartate 4-semialdehyde. Reaction R02291 (NHB83_01905), as in step 2 of module M00016.
(3) L-Aspartate 4-semialdehyde <=> L-Homoserine. L-Homoserine + NAD+ <=> L-Aspartate 4-semialdehyde + NADH + H+ (R01773, EC 1.1.1.3). Catalysed by homoserine dehydrogenase: NHB83_09280. Alternatively: L-Homoserine + NADP+ <=> L-Aspartate 4-semialdehyde + NADPH + H+ (R01775, EC 1.1.1.3). Catalysed by homoserine dehydrogenase: NHB83_09280.
(4) L-Homoserine <=> O-Phospho-L-homoserine. ATP + L-Homoserine <=> ADP + O-Phospho-L-homoserine (R01771, EC 2.7.1.39). Catalysed by homoserine kinase: thrB (NHB83_09270).
